Fischerella-sp-NIES-3754 (paromita98/RECONSTRUCTION-OF-GENOME-SCALE-METABOLIC-MODEL): L-histidine biosynthesis
Organism: an organism or community that the file does not name
11 reactions and 8 genes.

1. 1-(5-phospho-D-ribosyl)-ATP:diphosphate phospho-alpha-D-ribosyl-transferase, EC 2.4.2.17
   ATP + PRPP → PPi + H+ + Phosphoribosyl-ATP  (cytosol)
   KEGG R01071; MetaNetX MNXR96132

2. Phosphoribosyl-ATP pyrophosphohydrolase, EC 3.6.1.31
   H2O + Phosphoribosyl-ATP → PPi + 2 H+ + Phosphoribosyl-AMP  (cytosol)
   Genes: NZ_AP017305_1_2392709_2393335
   KEGG R04035; MetaNetX MNXR103155

3. 1-(5-phospho-D-ribosyl)-AMP 1,6-hydrolase, EC 3.5.4.19
   H2O + Phosphoribosyl-AMP ⇌ phosphoribosylformiminoaicar-phosphate  (cytosol)
   KEGG R04037; MetaNetX MNXR103154

4. N-(5'-Phospho-D-ribosylformimino)-5-amino-1- (5''-phospho-D-ribosyl)-4-imidazolecarboxamide ketol-isomerase, EC 5.3.1.16
   H+ + phosphoribosylformiminoaicar-phosphate ⇌ phosphoribulosylformimino-AICAR-phosphate  (cytosol)
   Genes: NZ_AP017305_1_2440104_2440874
   KEGG R04640; MetaNetX MNXR103169

5. Imidazole-glycerol-3-phosphate synthase, EC 4.3.2.10
   2 H+ + L-Glutamate + D-erythro-imidazol-glycerol-phosphate + AICAR ⇌ L-Glutamine + phosphoribulosylformimino-AICAR-phosphate  (cytosol)
   Genes: NZ_AP017305_1_1555660_1555043 and NZ_AP017305_1_4764970_4765731
   KEGG R04558; MetaNetX MNXR100811

6. L-Histidinol-phosphate phosphohydrolase, EC 3.1.3.15
   H2O + L-histidinol-phosphate → Phosphate + L-Histidinol  (cytosol)
   KEGG R03013; MetaNetX MNXR100642

7. L-Histidinol:NAD+ oxidoreductase, EC 1.1.1.23
   H2O + 2 NAD + L-Histidinol → 3 H+ + 2 NADH + L-Histidine  (cytosol)
   Genes: NZ_AP017305_1_3859569_3858295 or NZ_AP017305_1_4125928_4127160
   KEGG R01158; MetaNetX MNXR100587

8. L-Histidinol:NAD+ oxidoreductase, EC 1.1.1.23
   NAD + L-Histidinol ⇌ H+ + NADH + L-Histidinal  (cytosol)
   Genes: NZ_AP017305_1_3859569_3858295 or NZ_AP017305_1_4125928_4127160
   KEGG R03012; MetaNetX MNXR107887

9. L-Histidinal:NAD+ oxidoreductase, EC 1.1.1.23
   H2O + NAD + L-Histidinal → 2 H+ + NADH + L-Histidine  (cytosol)
   Genes: NZ_AP017305_1_3859569_3858295 or NZ_AP017305_1_4125928_4127160
   KEGG R01163; MetaNetX MNXR106847

10. 5-Amino-2-oxopentanoate:2-oxoglutarate aminotransferase, EC 2.6.1.9
   2-Oxoglutarate + L-histidinol-phosphate ⇌ L-Glutamate + imidazole acetol-phosphate  (cytosol)
   Genes: NZ_AP017305_1_666013_667047
   KEGG R03243; MetaNetX MNXR95852

11. D-erythro-1-(Imidazol-4-yl)glycerol 3-phosphate hydro-lyase, EC 4.2.1.19
   D-erythro-imidazol-glycerol-phosphate → H2O + imidazole acetol-phosphate  (cytosol)
   Genes: NZ_AP017305_1_5525364_5524783
   KEGG R03457; MetaNetX MNXR100813

Genes: NZ_AP017305_1_3859569_3858295, NZ_AP017305_1_4125928_4127160, NZ_AP017305_1_666013_667047, NZ_AP017305_1_5525364_5524783, NZ_AP017305_1_2392709_2393335, NZ_AP017305_1_1555660_1555043, NZ_AP017305_1_4764970_4765731, NZ_AP017305_1_2440104_2440874